# Cardiolipin Biosynthesis CL(12:0/16:1(11Z)/16:1(11Z)/28:1(9Z)) (PW007307)

Organism: Saccharomyces cerevisiae S288C
Source: YMDB

## Reactions of these enzymes among the pathway's metabolites
1. PA(12:0/16:1(11Z)) + Hydrogen Ion + Cytidine triphosphate => Pyrophosphate + CDP-DG(12:0/16:1(11Z)); enzyme: Phosphatidate cytidylyltransferase (CDS1), Phosphatidate cytidylyltransferase, mitochondrial (TAM41)
2. CDP-DG(12:0/16:1(11Z)) + Glycerol 3-phosphate => PGP(16:0/16:0) + Hydrogen Ion + Cytidine monophosphate; enzyme: CDP-diacylglycerol--glycerol-3-phosphate 3-phosphatidyltransferase (PGS1)
3. PGP(16:0/16:0) + water => phosphate + PG(16:0/16:0); enzyme: Phosphatidylglycerophosphatase GEP4, mitochondrial (GEP4)
4. PG(16:0/16:0) + CDP-DG(16:1(11Z)/28:1(9Z)) => Cytidine monophosphate + Hydrogen Ion + CL(12:0/16:1(11Z)/16:1(11Z)/28:1(9Z)); enzyme: Cardiolipin synthase (CRD1)
5. CL(12:0/16:1(11Z)/16:1(11Z)/28:1(9Z)) => 1-MLCL(0:0/16:0/16:0/16:0); enzyme: Cld1p (N1P9W4)
6. 2-MLCL(16:0/16:0/16:0/0:0) => CL(12:0/16:1(11Z)/16:1(11Z)/28:1(9Z)); enzyme: Taz1p (N1NWI7)

## Proteins
Probable 1-acyl-sn-glycerol-3-phosphate acyltransferase (SLC1, YDL052C, P33333); Glycerol-3-phosphate O-acyltransferase 1 (GPT1, YBL011W, P32784); Glycerol-3-phosphate O-acyltransferase 2 (GPT2, YKR067W, P36148); Lysophospholipid acyltransferase (ALE1, YOR175C, Q08548); CDP-diacylglycerol--glycerol-3-phosphate 3-phosphatidyltransferase (PGS1, YCL004W, P25578); Phosphatidate cytidylyltransferase (CDS1, YBR029C, P38221); Cardiolipin synthase (CRD1, YDL142C, Q07560); Lipase 5 (TGL5, YOR081C, Q12043); Lipase 4 (TGL4, YKR089C, P36165); Phosphatidylglycerophosphatase GEP4, mitochondrial (GEP4, YHR100C, P38812); Taz1p (N1NWI7); Cld1p (N1P9W4); Mitochondrial distribution and morphology protein 35 (MDM35, YKL053C-A, O60200); Mitochondrial distribution and morphology protein 10 (MDM10, YAL010C, P18409); Maintenance of mitochondrial morphology protein 1 (MMM1, YLL006W, P41800); Mitochondrial distribution and morphology protein 34 (MDM34, YGL219C, P53083); Phosphatidate cytidylyltransferase, mitochondrial (TAM41, YGR046W, P53230); Protein UPS1, mitochondrial (UPS1, YLR193C, Q05776); Lysophosphatidic acid:oleoyl-CoA acyltransferase 1 (LOA1, YPR139C, Q06508); Mitochondrial distribution and morphology protein 12 (MDM12, YOL009C, Q92328)

## Metabolites
Coenzyme A; Glycerol 3-phosphate; Pyrophosphate; LPA(16:0/0:0); Cytidine triphosphate; Palmityl-CoA; Dihydroxyacetone phosphate; Cytidine monophosphate; NADPH; NADP; hexadec-2-enoyl-CoA; palmitoyl-CoA; hydron; water; phosphate; PA(16:0/16:1(9Z)); CL(12:0/16:1(11Z)/16:1(11Z)/28:1(9Z)); 1-MLCL(0:0/16:0/16:0/16:0); 2-MLCL(16:0/16:0/16:0/0:0); CDP-DG(12:0/16:1(11Z)); CDP-DG(16:1(11Z)/28:1(9Z)); PA(12:0/16:1(11Z)); PGP(16:0/16:0); PG(16:0/16:0); Glycerone phosphate